Parabacteroides distasonis ATCC 8503 (maitevs/proyecto_redes): Alternate Carbon Metabolism
Organism: Parabacteroides distasonis ATCC 8503
59 reactions and 74 genes.
The model file names no subsystems; reactions are grouped by the subsystem or pathway that their identifiers have in BiGG, VMH, KEGG or MetaCyc, so a group may be only a fragment of its pathway.

1. N-Acetylneuraminate lyase (ACNML), EC 4.1.3.3
   N-acetylneuraminate → N-acetyl-D-mannosamine + Pyruvate  (cytosol)
   Genes: 435591_18_peg_2975

2. N-Acetyl-D-Mannosamine Kinase (AMANK), EC 2.7.1.60
   N-acetyl-D-mannosamine + ATP-energy → N-acetyl-D-mannosamine 6-phosphate(2-) + ADP + H+  (cytosol)
   Genes: 435591_18_peg_2974

3. N-acetylmannosamine 6-phosphate epimerase (AMANAPEr), EC 5.1.3.9
   N-acetyl-D-mannosamine 6-phosphate(2-) ⇌ N-acetyl-D-glucosamine 6-phosphate(2-)  (cytosol)
   Genes: 435591_18_peg_1895

4. N-Acetylglucosamine-6-Phosphate Deacetylase (AGDC), EC 3.5.1.25
   N-acetyl-D-glucosamine 6-phosphate(2-) + H2O → Acetate + D-Glucosamine 6-phosphate  (cytosol)
   Genes: 435591_18_peg_3197 or 435591_18_peg_230 or 435591_18_peg_231

5. Glucosamine-6-Phosphate Deaminase (G6PDA), EC 3.5.99.6
   D-Glucosamine 6-phosphate + H2O → D-Fructose 6-phosphate + Ammonium  (cytosol)
   Genes: 435591_18_peg_3636 or 435591_18_peg_232

6. Mannose-6-Phosphate Isomerase (MAN6PI), EC 5.3.1.8
   D-Mannose 6-phosphate ⇌ D-Fructose 6-phosphate  (cytosol)
   Genes: 435591_18_peg_2240 or 435591_18_peg_3274 or 435591_18_peg_1764

7. Alcohol dehydrogenase (butanol) (ALCD4), EC 1.1.1, 1.1.1.-
   Butanol + NAD+ ⇌ Butanal + H+ + NADH  (cytosol)
   Genes: 435591_18_peg_585

8. Adenosine hydrolase (ADNUC), EC 3.2.2.1, 3.2.2.7, 3.2.2.8
   Adenosine + H2O → Adenine + D-ribose  (cytosol)
   Genes: 435591_18_peg_1694

9. Ribokinase (RBK), EC 2.7.1.15
   ATP-energy + D-ribose → ADP + H+ + Alpha-D-ribose 5-phosphate  (cytosol)
   Genes: 435591_18_peg_3729 or 435591_18_peg_3418 or 435591_18_peg_1696

10. A-galactosidase (melibiose) (GALS3), EC 3.2.1.22
   H2O + Melibiose → D-Galactose + D-glucose  (cytosol)
   Genes: 435591_18_peg_446 or 435591_18_peg_86

11. Xylose isomerase (XYLI2), EC 5.3.1.5
   D-glucose ⇌ D-Fructose  (cytosol)
   Genes: 435591_18_peg_786

12. Hexokinase (D-Fructose:ATP) (HEX7), EC 2.7.1.1, 2.7.1.4
   ATP-energy + D-Fructose → ADP + D-Fructose 6-phosphate + H+  (cytosol)

13. B-galactosidase (LACZ), EC 3.2.1.108, 3.2.1.23
   H2O + Lactose → D-Galactose + D-glucose  (cytosol)
   Genes: 435591_18_peg_3163 or 435591_18_peg_1548 or 435591_18_peg_3144 or 435591_18_peg_473 or 435591_18_peg_2009 or 435591_18_peg_1453 or 435591_18_peg_3164 or 435591_18_peg_3352 or 435591_18_peg_224 or 435591_18_peg_1006

14. Xylose isomerase (XYLI1), EC 5.3.1.5
   Aldehydo-D-xylose ⇌ D-xylulose  (cytosol)
   Genes: 435591_18_peg_786

15. Xylulokinase (XYLK), EC 2.7.1.17
   ATP-energy + D-xylulose → ADP + H+ + D-xylulose 5-phosphate(2-)  (cytosol)
   Genes: 435591_18_peg_785

16. Sucrose hydrolyzing enzyme (SUCR), EC 2.4.1.10, 2.4.1.4, 2.4.1.9
   H2O + Sucrose → D-Fructose + D-glucose  (cytosol)
   Genes: 435591_18_peg_950

17. Arabinose-5-phosphate isomerase (A5PISO), EC 5.3.1.13
   D-ribulose 5-phosphate(2-) ⇌ D-Arabinose 5-phosphate  (cytosol)
   Genes: 435591_18_peg_2934

18. Phosphomannomutase (PMANM), EC 5.4.2.8
   D-Mannose 1-phosphate ⇌ D-Mannose 6-phosphate  (cytosol)
   Genes: 435591_18_peg_1732

19. UDPglucose 4-Epimerase (UDPG4E), EC 5.1.3.2
   UDPglucose ⇌ UDP-D-galactose(2-)  (cytosol)
   Genes: 435591_18_peg_24 or 435591_18_peg_3915 or 435591_18_peg_507

20. UDPglucose-Hexose-1-Phosphate Uridylyltransferase (UGLT), EC 2.7.7.12
   D-galactopyranose 1-phosphate + UDPglucose ⇌ D-Glucose 1-phosphate + UDP-D-galactose(2-)  (cytosol)

21. Phosphoglucomutase (PGMT), EC 5.4.2.2, 5.4.2.5, 5.4.2.8
   D-Glucose 1-phosphate ⇌ D-Glucose 6-phosphate  (cytosol)
   Genes: 435591_18_peg_2131

22. Alpha,alpha-trehalose-phosphate synthase (UDP-forming) (TRE6PS), EC 2.4.1.15
   D-Glucose 6-phosphate + UDPglucose → H+ + Alpha,alpha-Trehalose 6-phosphate + UDP  (cytosol)
   Genes: 435591_18_peg_4009

23. Trehalose-phosphatase (TRE6PP), EC 3.1.3.12
   H2O + Alpha,alpha-Trehalose 6-phosphate → phosphate + Trehalose  (cytosol)
   Genes: 435591_18_peg_4009

24. Alpha, Alpha-Trehalase (TREH), EC 3.2.1.28
   H2O + Trehalose → 2 D-glucose  (cytosol)
   Genes: 435591_18_peg_3225

25. 2-Inosose dehydratase (2INSD), EC 4.2.1.44
   2-Inosose → D-2,3-Diketo 4-deoxy-epi-inositol + H2O  (cytosol)
   Genes: 435591_18_peg_1904 or 435591_18_peg_3872

26. Galactitol-1-phosphate dehydrogenase (GLTPD), EC 1.1.1.251, 1.1.1.
   Galactitol 1-phosphate + NAD+ ⇌ H+ + NADH + D-Tagatose 6-phosphate  (cytosol)
   Genes: 435591_18_peg_1377

27. Phosphofructokinase (PFK_2), EC 2.7.1.11, 2.7.1.144, 2.7.1.56
   ATP-energy + D-Tagatose 6-phosphate → ADP + H+ + D-Tagatose 1,6-biphosphate  (cytosol)
   Genes: 435591_18_peg_2866 or 435591_18_peg_3811

28. Glucuronate isomerase (D-glucuronate) (GUI1), EC 5.3.1.12
   D-glucuronate ⇌ D-Fructuronate  (cytosol)
   Genes: 435591_18_peg_3230

29. Mannonate oxidoreductase (MANAO), EC 1.1.1.57
   D-Mannonate + NAD+ ⇌ D-Fructuronate + H+ + NADH  (cytosol)
   Genes: 435591_18_peg_373

30. Glucuronate isomerase (D-galacturonate) (GUI2), EC 5.3.1.12
   D-Galacturonate ⇌ D-Tagaturonate  (cytosol)
   Genes: 435591_18_peg_3230

31. Hydroxypyruvate isomerase (HPYRI), EC 5.3.1.22
   3-hydroxypyruvate ⇌ Tartronate semialdehyde  (cytosol)
   Genes: 435591_18_peg_1680

32. D-mannonate hydrolyase (MNNH), EC 4.2.1.8
   D-Mannonate → 2-Dehydro-3-deoxy-D-gluconate + H2O  (cytosol)
   Genes: 435591_18_peg_372

33. 2-dehydro-3-deoxygluconokinase (DDGLK), EC 2.7.1.178, 2.7.1.45
   2-Dehydro-3-deoxy-D-gluconate + ATP-energy → 2-Dehydro-3-deoxy-D-gluconate 6-phosphate + ADP + H+  (cytosol)
   Genes: 435591_18_peg_3232

34. 2-Oxobutanoate formate lyase (OBTFL), EC 2.3.1, 2.3.1.54
   2-Oxobutanoate + CoA → Formate + Propionyl-CoA  (cytosol)
   Genes: 435591_18_peg_3447 or 435591_18_peg_790 or 435591_18_peg_1896

35. Phosphate acetyltransferase (PTA2), EC 2.3.1.222, 2.3.1.8
   phosphate + Propionyl-CoA → CoA + Propanoyl phosphate  (cytosol)
   Genes: 435591_18_peg_3424

36. Propionate kinase (PPAKr), EC 2.7.2.15
   ADP + Propanoyl phosphate ⇌ ATP-energy + Propionate  (cytosol)
   Genes: 435591_18_peg_3425

37. Hexokinase (D-Mannose:ATP) (HEX4), EC 2.7.1.1, 2.7.1.7
   ATP-energy + D-Mannose → ADP + H+ + D-Mannose 6-phosphate  (cytosol)

38. Deoxyribokinase (DRBK), EC 2.7.1.15
   ATP-energy + 2-deoxy-D-ribose → 2-deoxy-D-ribose 5-phosphate(2-) + ADP + H+  (cytosol)
   Genes: 435591_18_peg_3729 or 435591_18_peg_3418 or 435591_18_peg_1696

39. Glycerol Kinase (GLYK), EC 2.7.1.30
   ATP-energy + Glycerol → ADP + Glycerol 3-phosphate + H+  (cytosol)
   Genes: 435591_18_peg_1851

40. Glycerol-3-phosphate dehydrogenase (NADP) (G3PD2), EC 1.1.1.94
   Glycerol 3-phosphate + NADP+ → Dihydroxyacetone phosphate + H+ + NADPH  (cytosol)
   Genes: 435591_18_peg_145

41. Alkaline Phosphatase (ALKP), EC 3.1.3, 3.1.3.1, 3.1.3.2
   Dihydroxyacetone phosphate + H2O → Glycerone + phosphate  (cytosol)
   Genes: 435591_18_peg_3224 or 435591_18_peg_484 or 435591_18_peg_928 or 435591_18_peg_3226

42. Rhamnulose-1-phosphate aldolase (RMPA), EC 4.1.2.19
   L-Rhamnulose 1-phosphate ⇌ Dihydroxyacetone phosphate + (S)-lactaldehyde  (cytosol)
   Genes: 435591_18_peg_1347

43. Lacaldehyde reductase (S-propane-1,2-diol forming) (LCARS), EC 1.1.1.77
   H+ + (S)-lactaldehyde + NADH ⇌ (S)-propane-1,2-diol + NAD+  (cytosol)

44. Lactaldehyde Dehydrogenase (LCADi), EC 1.2.1.22
   H2O + (S)-lactaldehyde + NAD+ → 2 H+ + L-lactate + NADH  (cytosol)
   Genes: 435591_18_peg_2119

45. Rhamnulokinase (RMK), EC 2.7.1.5
   ATP-energy + L-Rhamnulose → ADP + H+ + L-Rhamnulose 1-phosphate  (cytosol)
   Genes: 435591_18_peg_1350

46. Phosphoglycolate Phosphatase (PGLYCP), EC 3.1.3.18
   2-phosphonatoglycolate(3-) + H2O → Glycolate + phosphate  (cytosol)
   Genes: 435591_18_peg_2658 or 435591_18_peg_1239 or 435591_18_peg_3923 or 435591_18_peg_1223

47. L-rhamnose isomerase (RMI), EC 5.3.1.14
   L-Rhamnose ⇌ L-Rhamnulose  (cytosol)
   Genes: 435591_18_peg_1349

48. Methylmalonyl-CoA epimerase (MME), EC 5.1.99.1
   (R)-methylmalonyl-CoA(5-) ⇌ (S)-Methylmalonyl Coenzyme A  (cytosol)
   Genes: 435591_18_peg_161

49. Methylmalonyl Coenzyme A Decarboxylase (MMCD), EC 4.1.1.41, 4.1.1.9
   H+ + (S)-Methylmalonyl Coenzyme A → CO2 + Propionyl-CoA  (cytosol)
   Genes: 435591_18_peg_157 or 435591_18_peg_160

50. Maltodextrin Glucosidase (Maltotriose) (MLTG1), EC 3.2.1.20
   H2O + Maltotriose → D-glucose + Maltose  (cytosol)
   Genes: 435591_18_peg_950

51. Amylomaltase (maltotriose) (AMALT1), EC 2.4.1.25
   Maltose + Maltotriose → D-glucose + Maltotetraose  (cytosol)
   Genes: 435591_18_peg_3

52. Amylomaltase (maltotetraose) (AMALT2), EC 2.4.1.25
   Maltose + Maltotetraose → D-glucose + Maltopentaose  (cytosol)
   Genes: 435591_18_peg_3

53. Amylomaltase (maltopentaose) (AMALT3), EC 2.4.1.25
   Maltose + Maltopentaose → D-glucose + Maltohexaose  (cytosol)
   Genes: 435591_18_peg_3

54. Amylomaltase (maltohexaose) (AMALT4), EC 2.4.1.25
   Maltose + Maltohexaose → D-glucose + Maltoheptaose  (cytosol)
   Genes: 435591_18_peg_3

55. Maltodextrin glucosidase (maltoheptaose) (MLTG5), EC 3.2.1.20
   H2O + Maltoheptaose → D-glucose + Maltohexaose  (cytosol)
   Genes: 435591_18_peg_950

56. Maltodextrin glucosidase (maltohexaose) (MLTG4), EC 3.2.1.20
   H2O + Maltohexaose → D-glucose + Maltopentaose  (cytosol)
   Genes: 435591_18_peg_950

57. Maltodextrin glucosidase (maltopentaose) (MLTG3), EC 3.2.1.20, 3.2.1.74
   H2O + Maltopentaose → D-glucose + Maltotetraose  (cytosol)
   Genes: 435591_18_peg_950

58. Maltodextrin glucosidase (maltotetraose) (MLTG2)
   H2O + Maltotetraose → D-glucose + Maltotriose  (cytosol)
   Genes: 435591_18_peg_950

59. Maltose O-acetyltransferase (MALTATr), EC 2.3.1.79
   Acetyl-CoA + Maltose ⇌ Acetyl-maltose + CoA  (cytosol)
   Genes: 435591_18_peg_1459 or 435591_18_peg_3700

Genes: 435591_18_peg_3224, 435591_18_peg_484, 435591_18_peg_928, 435591_18_peg_3226, 435591_18_peg_950, 435591_18_peg_157, 435591_18_peg_160, 435591_18_peg_3225, 435591_18_peg_785, 435591_18_peg_2975, 435591_18_peg_585, 435591_18_peg_1895, 435591_18_peg_2866, 435591_18_peg_3811, 435591_18_peg_1694, 435591_18_peg_446, 435591_18_peg_86, 435591_18_peg_3163, 435591_18_peg_1548, 435591_18_peg_3144, 435591_18_peg_473, 435591_18_peg_2009, 435591_18_peg_1453, 435591_18_peg_3164, 435591_18_peg_3352, 435591_18_peg_224, 435591_18_peg_1006, 435591_18_peg_786, 435591_18_peg_2934, 435591_18_peg_145, 435591_18_peg_2240, 435591_18_peg_3274, 435591_18_peg_1764, 435591_18_peg_2131, 435591_18_peg_1732, 435591_18_peg_3425, 435591_18_peg_3424, 435591_18_peg_24, 435591_18_peg_3915, 435591_18_peg_507, 435591_18_peg_3729, 435591_18_peg_3418, 435591_18_peg_1696, 435591_18_peg_1904, 435591_18_peg_3872, 435591_18_peg_3197, 435591_18_peg_230, 435591_18_peg_231, 435591_18_peg_3, 435591_18_peg_2974, 435591_18_peg_3636, 435591_18_peg_232, 435591_18_peg_1377, 435591_18_peg_1851, 435591_18_peg_3230, 435591_18_peg_1680, 435591_18_peg_2119, 435591_18_peg_1459, 435591_18_peg_3700, 435591_18_peg_373, 435591_18_peg_372, 435591_18_peg_3447, 435591_18_peg_790, 435591_18_peg_1896, 435591_18_peg_2658, 435591_18_peg_1239, 435591_18_peg_3923, 435591_18_peg_1223, 435591_18_peg_1349, 435591_18_peg_1350, 435591_18_peg_1347, 435591_18_peg_4009, 435591_18_peg_161, 435591_18_peg_3232